One subsystem of Path2Models BMID000000142137, a genome-scale metabolic model of Mycoplasma gallisepticum VA94_7994-1-7P: 12 reactions and 9 genes.
The model assigns no subsystems; reactions are grouped by the KEGG pathway of their KEGG reaction, so a group may be only a fragment of its pathway. Arrows are two-way because the pipeline did not curate directions.

1. D-fructose-1,6-bisphosphate D-glyceraldehyde-3-phosphate-lyase (glycerone-phosphate-forming), EC 4.1.2.13
   D-fructofuranose 1,6-bisphosphate(4-) <-> D-glyceraldehyde 3-phosphate + glycerone phosphate  (intracellular)
   Genes: HFMG94VAA_5108

2. 2-deoxy-D-ribose-5-phosphate acetaldehyde-lyase (D-glyceraldehyde-3-phosphate-forming), EC 4.1.2.4
   D-glyceraldehyde 3-phosphate + acetaldehyde <-> 2-deoxy-D-ribofuranose 5-phosphate(2-)  (intracellular)
   Genes: HFMG94VAA_4537

3. Sedoheptulose-7-phosphate:D-glyceraldehyde-3-phosphate glycolaldehyde transferase, EC 2.2.1.1
   sedoheptulose 7-phosphate(2-) + D-glyceraldehyde 3-phosphate <-> D-xylulose 5-phosphate(2-) + D-ribose 5-phosphate  (intracellular)
   Genes: HFMG94VAA_0201 or HFMG94VAA_4450

4. ATP:D-ribose-5-phosphate diphosphotransferase, EC 2.7.6.1
   H(+) + AMP + 5-phosphoribosyl diphosphate <-> ATP + D-ribose 5-phosphate  (intracellular)
   Genes: HFMG94VAA_4472

5. D-ribose-5-phosphate aldose-ketose-isomerase, EC 5.3.1.20, 5.3.1.6
   D-ribulose 5-phosphate(2-) <-> D-ribose 5-phosphate  (intracellular)
   Genes: HFMG94VAA_1049

6. D-Ribulose-5-phosphate 3-epimerase, EC 5.1.3.1
   D-xylulose 5-phosphate(2-) <-> D-ribulose 5-phosphate(2-)  (intracellular)
   Genes: HFMG94VAA_4951

7. D-Fructose 6-phosphate:D-glyceraldehyde-3-phosphate glycolaldehyde transferase, EC 2.2.1.1
   D-xylulose 5-phosphate(2-) + D-erythrose 4-phosphate(2-) <-> D-glyceraldehyde 3-phosphate + beta-D-fructofuranose 6-phosphate(2-)  (intracellular)
   Genes: HFMG94VAA_0201 or HFMG94VAA_4450

8. ATP:D-fructose-6-phosphate 1-phosphotransferase, EC 2.7.1.11
   H(+) + D-fructofuranose 1,6-bisphosphate(4-) + ADP <-> ATP + beta-D-fructofuranose 6-phosphate(2-)  (intracellular)
   Genes: HFMG94VAA_3665

9. alpha-D-Glucose 6-phosphate ketol-isomerase, EC 5.3.1.9
   beta-D-fructofuranose 6-phosphate(2-) <-> alpha-D-glucose 6-phosphate(2-)  (intracellular)
   Genes: HFMG94VAA_4957

10. alpha-D-Glucose 6-phosphate ketol-isomerase, EC 5.1.3.15, 5.3.1.9
   alpha-D-glucose 6-phosphate(2-) <-> beta-D-glucose 6-phosphate(2-)  (intracellular)
   Genes: HFMG94VAA_4957

11. D-Fructose-1,6-bisphosphate 1-phosphohydrolase, EC 3.1.3.11
   H2O + D-fructofuranose 1,6-bisphosphate(4-) <-> beta-D-fructofuranose 6-phosphate(2-) + phosphate  (intracellular)
   Genes: HFMG94VAA_3665

12. ADP:D-fructose-6-phosphate 1-phosphotransferase, EC 2.7.1.146
   H(+) + AMP + D-fructofuranose 1,6-bisphosphate(4-) <-> ADP + beta-D-fructofuranose 6-phosphate(2-)  (intracellular)
   Genes: HFMG94VAA_3665

Genes: HFMG94VAA_5108, HFMG94VAA_3665, HFMG94VAA_4957, HFMG94VAA_4537, HFMG94VAA_4472, HFMG94VAA_0201, HFMG94VAA_4450, HFMG94VAA_1049, HFMG94VAA_4951

Subsystem: Pentose phosphate pathway